One subsystem of Gut microbiome atlas model msp_0760, a genome-scale metabolic model of Clostridium sp. 29 15 & CAG:265 (metagenomic species pangenome msp_0760): 3 reactions.
The model file names no subsystems; reactions are grouped by the subsystem or pathway that their identifiers have in BiGG, VMH, KEGG or MetaCyc, so a group may be only a fragment of its pathway.

- NAD + Formate → NADH + CO2 in the cytosol. Formate:NAD+ oxidoreductase (EC 1.2.1.2), no gene assigned.
- NADH + Glyoxalate + H+ → NAD + Glycolate in the cytosol. Glycolate:NAD+ oxidoreductase (EC 1.1.1.26, 1.1.1.29), no gene assigned.
- H2O + 2-Phosphoglycolate → Phosphate + H+ + Glycolate in the cytosol. 2-Phosphoglycolate phosphohydrolase (EC 3.1.3.18), no gene assigned.

Subsystem: Glyoxylate and dicarboxylate metabolism